Cardiolipin Biosynthesis CL(18:2(9Z,12Z)/20:5(5Z,8Z,11Z,14Z,17Z)/20:4(5Z,8Z,11Z,14Z)/22:5(7Z,10Z,13Z,16Z,19Z)) (SMP0218437)

Organism: Homo sapiens
Category: Metabolite Pathway / Metabolic

Description:
Cardiolipin (CL) is an important component of the inner mitochondrial membrane where it constitutes about 20% of the total lipid composition. It is essential for the optimal function of numerous enzymes that are involved in mitochondrial energy metabolism (Wikipedia). Cardiolipin biosynthesis occurs mainly in the mitochondria, but there also exists an alternative synthesis route for CDP-diacylglycerol that takes place in the endoplasmic reticulum. This second route may supplement this pathway. All membrane-localized enzymes are coloured dark green in the image. First, dihydroxyacetone phosphate (or glycerone phosphate) from glycolysis is used by the cytosolic enzyme glycerol-3-phosphate dehydrogenase [NAD(+)] to synthesize sn-glycerol 3-phosphate. Second, the mitochondrial outer membrane enzyme glycerol-3-phosphate acyltransferase esterifies an acyl-group to the sn-1 position of sn-glycerol 3-phosphate to form 1-acyl-sn-glycerol 3-phosphate (lysophosphatidic acid or LPA). Third, the enzyme 1-acyl-sn-glycerol-3-phosphate acyltransferase converts LPA into phosphatidic acid (PA or 1,2-diacyl-sn-glycerol 3-phosphate) by esterifying an acyl-group to the sn-2 position of the glycerol backbone. PA is then transferred to the inner mitochondrial membrane to continue cardiolipin synthesis. Fourth, magnesium-dependent phosphatidate cytidylyltransferase catalyzes the conversion of PA into CDP-diacylglycerol. Fifth, CDP-diacylglycerol--glycerol-3-phosphate 3-phosphatidyltransferase synthesizes phosphatidylglycerophosphate (PGP). Sixth, phosphatidylglycerophosphatase and protein-tyrosine phosphatase dephosphorylates PGP to form phosphatidylglycerol (PG). Last, cardiolipin synthase catalyzes the synthesis of cardiolipin by transferring a phosphatidyl group from a second CDP-diacylglycerol to PG. It requires a divalent metal cation cofactor.

References:
PMID 16678169, PMID 21173190, PMID 22409430, PMID 18238778, PMID 24549054, PMID 7772607, PMID 14702039, PMID 17974005